One subsystem of 2015_08_27_model (marichards/methanococcus), a genome-scale metabolic model of an organism or community that the file does not name: 13 reactions and 1 gene.

- H + 5-methyl-hexanoyl-ACP + Malonyl-acyl-carrierprotein- → CO2 + ACP + 7-methyl-3-oxo-octanoyl-ACP in the cytosol. 5-methyl-hexanoyl-ACP:malonyl-[acyl-carrier-protein] C-acyltransferase (decarboxylating) (EC 2.3.1.0), encoded by mmp1211.
- H + Malonyl-acyl-carrierprotein- + 2-methylbutyryl-ACP → CO2 + ACP + 4-methyl-3-oxo-hexanoyl-ACP in the cytosol. 4-methyl-3-oxo-hexanoyl-ACP:malonyl-[acyl-carrier-protein] C-acyltransferase (decarboxylating) (EC 2.3.1.0), encoded by mmp1211.
- H + Malonyl-acyl-carrierprotein- + 9-methyl-decanoyl-ACP → CO2 + ACP + 11-methyl-3-oxo-dodecanoyl-ACP in the cytosol. 9-methyl-decanoyl-ACP:malonyl-[acyl-carrier-protein] C-acyltransferase (decarboxylating) (EC 2.3.1.0), encoded by mmp1211.
- H + Malonyl-acyl-carrierprotein- + 12-methyl-tetra-decanoyl-ACP → CO2 + ACP + 14-methyl-3-oxo-hexa-decanoyl-ACP in the cytosol. 12-methyl-tetra-decanoyl-ACP:malonyl-[acyl-carrier-protein] C-acyltransferase (decarboxylating) (EC 2.3.1.0), encoded by mmp1211.
- H + Malonyl-acyl-carrierprotein- + 8-methyl-decanoyl-ACP → CO2 + ACP + 10-methyl-3-oxo-dodecanoyl-ACP in the cytosol. 8-methyl-decanoyl-ACP:malonyl-[acyl-carrier-protein] C-acyltransferase (decarboxylating) (EC 2.3.1.0), encoded by mmp1211.
- H + Malonyl-acyl-carrierprotein- + isovaleryl-ACP → CO2 + ACP + 5-methyl-3-oxo-hexanoyl-ACP in the cytosol. 3-methylbutanoyl-ACP:malonyl-[acyl-carrier-protein] C-acyltransferase (decarboxylating) (EC 2.3.1.0), encoded by mmp1211.
- H + Malonyl-acyl-carrierprotein- + 11-methyl-dodecanoyl-ACP → CO2 + ACP + 13-methyl-3-oxo-tetra-decanoyl-ACP in the cytosol. 11-methyl-dodecanoyl-ACP:malonyl-[acyl-carrier-protein] C-acyltransferase (decarboxylating) (EC 2.3.1.0), encoded by mmp1211.
- H + Malonyl-acyl-carrierprotein- + 13-methyl-tetra-decanoyl-ACP → CO2 + ACP + 15-methyl-3-oxo-hexa-decanoyl-ACP in the cytosol. 13-methyl-tetra-decanoyl-ACP:malonyl-[acyl-carrier-protein] C-acyltransferase (decarboxylating) (EC 2.3.1.0), encoded by mmp1211.
- H + Malonyl-acyl-carrierprotein- + 7-methyl-octanoyl-ACP → CO2 + ACP + 9-methyl-3-oxo-decanoyl-ACP in the cytosol. 7-methyl-octanoyl-ACP:malonyl-[acyl-carrier-protein] C-acyltransferase (decarboxylating) (EC 2.3.1.0), encoded by mmp1211.
- H + Malonyl-acyl-carrierprotein- + 6-methyl-octanoyl-ACP → CO2 + ACP + 8-methyl-3-oxo-decanoyl-ACP in the cytosol. 6-methyl-octanoyl-ACP:malonyl-[acyl-carrier-protein] C-acyltransferase (decarboxylating) (EC 2.3.1.0), encoded by mmp1211.
- CoA + apo-ACP → ACP + Adenosine_3-5-bisphosphate in the cytosol. CoA:apo-[acyl-carrier-protein] pantetheinephosphotransferase (EC 2.7.8.7), no gene assigned.
- H + Malonyl-acyl-carrierprotein- + 10-methyl-dodecanoyl-ACP → CO2 + ACP + 12-methyl-3-oxo-tetra-decanoyl-ACP in the cytosol. 10-methyl-dodecanoyl-ACP:malonyl-[acyl-carrier-protein] C-acyltransferase (decarboxylating) (EC 2.3.1.0), encoded by mmp1211.
- H + Malonyl-acyl-carrierprotein- + 4-methyl-hexanoyl-ACP → CO2 + ACP + 6-methyl-3-oxo-octanoyl-ACP in the cytosol. 4-methyl-hexanoyl-ACP:malonyl-[acyl-carrier-protein] C-acyltransferase (decarboxylating) (EC 2.3.1.0), encoded by mmp1211.

Subsystem: Fatty Acid Biosynthesis